Arginine and proline metabolism in Ligilactobacillus salivarius
Subsystem of Lactobacillus salivarius strain LMG 14477 (Tjmoutinho/Lactobacillus), a genome-scale metabolic model of Ligilactobacillus salivarius. It holds 15 reactions and 15 genes.
The model file names no subsystems; reactions are grouped by the subsystem or pathway that their identifiers have in BiGG, VMH, KEGG or MetaCyc, so a group may be only a fragment of its pathway.

- ATP + L-Glutamate <=> ADP + L-Glutamyl 5-phosphate in the cytosol. ATP:L-glutamate 5-phosphotransferase (EC 2.7.2.11), encoded by 1624__SBML_DOTESBML_DOT__peg_._1851.
- NADPH + H+ + L-Glutamyl 5-phosphate => NADP + Phosphate + L-Glutamate5-semialdehyde in the cytosol. L-glutamate-5-semialdehyde:NADP+ 5-oxidoreductase (phosphorylating) (EC 1.2.1.41), encoded by 1624__SBML_DOTESBML_DOT__peg_._1850.
- L-Glutamate5-semialdehyde => H2O + H+ + 1-Pyrroline-5-carboxylate in the cytosol. L-glutamate 5-semialdehyde dehydratase (spontaneous), no gene assigned.
- NADP + L-Proline <=> NADPH + 2 H+ + 1-Pyrroline-5-carboxylate in the cytosol. L-Proline:NADP+ 5-oxidoreductase (EC 1.5.1.2), encoded by 1624__SBML_DOTESBML_DOT__peg_._1446.
- NAD + L-Proline <=> NADH + 2 H+ + 1-Pyrroline-5-carboxylate in the cytosol. L-Proline:NAD+ 5-oxidoreductase (EC 1.5.1.2), encoded by 1624__SBML_DOTESBML_DOT__peg_._1446.
- L-Glutamate + L-Glutamate5-semialdehyde => 2-Oxoglutarate + Ornithine in the cytosol. L-Ornithine:2-oxo-acid aminotransferase (EC 2.6.1.13), no gene assigned.
- Ornithine + H+ => CO2 + Putrescine in the cytosol. L-ornithine carboxy-lyase (putrescine-forming) (EC 4.1.1.17), encoded by 1624__SBML_DOTESBML_DOT__peg_._2102 or 1624__SBML_DOTESBML_DOT__peg_._1183.
- L-Arginine + GABA <=> Ornithine + 4-Guanidinobutanoate in the cytosol. L-Arginine:4-aminobutanoate amidinotransferase (EC 2.1.4.1), encoded by 1624__SBML_DOTESBML_DOT__peg_._23 or 1624__SBML_DOTESBML_DOT__peg_._81.
- H2O + NADP + gamma-glutamyl-gamma-butyraldehyde => NADPH + 2 H+ + gamma-Glutamyl-GABA in the cytosol. gamma-glutamyl-gamma aminobutyric acid dehydrogenase (EC 1.2.1.-), encoded by 1624__SBML_DOTESBML_DOT__peg_._338.
- H2O + 4-Guanidinobutanamide => NH3 + 4-Guanidinobutanoate in the cytosol. 4-Guanidinobutanamide amidohydrolase (EC 3.5.1.4), encoded by 1624__SBML_DOTESBML_DOT__peg_._60.
- Carbamoylphosphate + N-Acetylornithine => Phosphate + H+ + N-Acetyl-L-citrulline in the cytosol. carbamoyl-phosphate:N2-acetyl-L-ornithine carbamoyltransferase (EC 2.1.3.9), encoded by 1624__SBML_DOTESBML_DOT__peg_._80.
- H2O + NAD + 4-Aminobutanal => NADH + 2 H+ + GABA in the cytosol. 4-aminobutanal:NAD+ 1-oxidoreductase (EC 1.2.1.-, 1.2.1.19, 1.2.1.3), encoded by 1624__SBML_DOTESBML_DOT__peg_._338.
- H2O + NAD + gamma-glutamyl-gamma-butyraldehyde => NADH + 2 H+ + gamma-Glutamyl-GABA in the cytosol. rxn05126 (EC 1.2.1.-), encoded by 1624__SBML_DOTESBML_DOT__peg_._338.
- 5-Aminopentanoate + Lipoate <=> D-Proline + Dihydrolipoate in the cytosol. 5-Aminopentanoate:lipoate oxidoreductase (cyclizing) (EC 1.21.4.1, 1.4.1.12), encoded by (1624__SBML_DOTESBML_DOT__peg_._1980 or 1624__SBML_DOTESBML_DOT__peg_._1981) or (1624__SBML_DOTESBML_DOT__peg_._1978 or 1624__SBML_DOTESBML_DOT__peg_._1983) or (1624__SBML_DOTESBML_DOT__peg_._1978 or 1624__SBML_DOTESBML_DOT__peg_._1983).
- L-Proline <=> D-Proline in the cytosol. proline racemase (EC 5.1.1.4), encoded by 1624__SBML_DOTESBML_DOT__peg_._1984.

Genes: 1624__SBML_DOTESBML_DOT__peg_._1851, 1624__SBML_DOTESBML_DOT__peg_._2102, 1624__SBML_DOTESBML_DOT__peg_._1183, 1624__SBML_DOTESBML_DOT__peg_._338, 1624__SBML_DOTESBML_DOT__peg_._60, 1624__SBML_DOTESBML_DOT__peg_._1446, 1624__SBML_DOTESBML_DOT__peg_._80, 1624__SBML_DOTESBML_DOT__peg_._23, 1624__SBML_DOTESBML_DOT__peg_._81, 1624__SBML_DOTESBML_DOT__peg_._1980, 1624__SBML_DOTESBML_DOT__peg_._1981, 1624__SBML_DOTESBML_DOT__peg_._1978, 1624__SBML_DOTESBML_DOT__peg_._1983, 1624__SBML_DOTESBML_DOT__peg_._1850, 1624__SBML_DOTESBML_DOT__peg_._1984